Citrate cycle (TCA cycle) - Halomonas sp. H5
KEGG pathway hphz00020
Organism: Halomonas sp. H5 (Prokaryotes > Bacteria > other Gammaproteobacteria > Halomonas)
Genes are placed on KEGG's reference pathway by orthology. The organism may not use every step.
Only part of this genome's gene assignments is listed here.
Class: Metabolism > Carbohydrate metabolism

Citrate cycle, first carbon oxidation, oxaloacetate => 2-oxoglutarate (module M00010, complete in this genome)
Step 1: Oxaloacetate + Acetyl-CoA <=> Citrate. Citrate + CoA <=> Acetyl-CoA + H2O + Oxaloacetate (R00351, EC 2.3.3.5). Catalysed by 2-methylcitrate synthase: prpC (ACQ1W9_07490).
Step 2: Citrate <=> Isocitrate. Citrate <=> cis-Aconitate + H2O (R01325, EC 4.2.1.3). Catalysed by aconitate hydratase 2 / 2-methylisocitrate dehydratase: acnB (ACQ1W9_09235). Then: Isocitrate <=> cis-Aconitate + H2O (R01900, EC 4.2.1.3). Catalysed by aconitate hydratase 2 / 2-methylisocitrate dehydratase: acnB. Alternatively: Citrate <=> Isocitrate (R01324, EC 4.2.1.3). Catalysed by aconitate hydratase 2 / 2-methylisocitrate dehydratase: acnB.
Step 3: Isocitrate => 2-Oxoglutarate. Reaction R01899 then R00268 or R00267 or R00709.

Further reactions
* [Dihydrolipoyllysine-residue succinyltransferase] S-succinyldihydrolipoyllysine <=> Succinyl-CoA + Enzyme N6-(dihydrolipoyl)lysine. Succinyl-CoA + Enzyme N6-(dihydrolipoyl)lysine <=> CoA + [Dihydrolipoyllysine-residue succinyltransferase] S-succinyldihydrolipoyllysine (R02570, EC 2.3.1.61). Catalysed by 2-oxoglutarate dehydrogenase E2 component (dihydrolipoamide succinyltransferase): odhB (ACQ1W9_13825).
* Succinyl-CoA <=> Succinate. ATP + Succinate + CoA <=> ADP + Orthophosphate + Succinyl-CoA (R00405, EC 6.2.1.5). Catalysed by succinyl-CoA synthetase alpha subunit: sucD (ACQ1W9_13810); succinyl-CoA synthetase beta subunit: sucC (ACQ1W9_13815).
* Pyruvate + Thiamin diphosphate => 2-(alpha-Hydroxyethyl)thiamine diphosphate. Pyruvate + Thiamin diphosphate <=> 2-(alpha-Hydroxyethyl)thiamine diphosphate + CO2 (R00014, EC 1.2.4.1). Catalysed by pyruvate dehydrogenase E1 component: aceE (ACQ1W9_16040).
* 2-(alpha-Hydroxyethyl)thiamine diphosphate + Enzyme N6-(lipoyl)lysine <=> [Dihydrolipoyllysine-residue acetyltransferase] S-acetyldihydrolipoyllysine + Thiamin diphosphate (R03270, EC 1.2.4.1). Catalysed by pyruvate dehydrogenase E1 component: aceE.

Modules complete in this genome
* Citrate cycle, first carbon oxidation, oxaloacetate => 2-oxoglutarate (M00010)
